A KEGG organism pathway
Organism: Streptomyces sp. HP-A2021 (Prokaryotes > Bacteria > Actinomycetota > Streptomyces)
The steps and any description are KEGG's general ones. This genome's genes are matched to them by orthology.
Only part of this genome's gene assignments is listed here.

Reactions:
- Acetyl-[acyl-carrier protein] + Malonyl-[acyl-carrier protein] => Acetoacetyl-[acp]. Acetyl-[acyl-carrier protein] + Malonyl-[acyl-carrier protein] <=> Acetoacetyl-[acp] + CO2 + Acyl-carrier protein (R04355, EC 2.3.1.179). Catalysed by 3-oxoacyl-[acyl-carrier-protein] synthase II: fabF (MQE23_30880).
- Butyryl-[acp] + Malonyl-[acyl-carrier protein] => 3-Oxohexanoyl-[acp]. Butyryl-[acp] + Malonyl-[acyl-carrier protein] <=> 3-Oxohexanoyl-[acp] + CO2 + Acyl-carrier protein (R04952, EC 2.3.1.179). Catalysed by 3-oxoacyl-[acyl-carrier-protein] synthase II: fabF.
- Hexanoyl-[acp] + Malonyl-[acyl-carrier protein] => 3-Oxooctanoyl-[acp]. Hexanoyl-[acp] + Malonyl-[acyl-carrier protein] <=> 3-Oxooctanoyl-[acp] + CO2 + Acyl-carrier protein (R04957, EC 2.3.1.179). Catalysed by 3-oxoacyl-[acyl-carrier-protein] synthase II: fabF.
- Octanoyl-[acp] + Malonyl-[acyl-carrier protein] => 3-Oxodecanoyl-[acp]. Octanoyl-[acp] + Malonyl-[acyl-carrier protein] <=> 3-Oxodecanoyl-[acp] + CO2 + Acyl-carrier protein (R04960, EC 2.3.1.179). Catalysed by 3-oxoacyl-[acyl-carrier-protein] synthase II: fabF.
- Decanoyl-[acp] + Malonyl-[acyl-carrier protein] => 3-Oxododecanoyl-[acp]. Decanoyl-[acp] + Malonyl-[acyl-carrier protein] <=> 3-Oxododecanoyl-[acp] + CO2 + Acyl-carrier protein (R04963, EC 2.3.1.179). Catalysed by 3-oxoacyl-[acyl-carrier-protein] synthase II: fabF.
- Dodecanoyl-[acyl-carrier protein] + Malonyl-[acyl-carrier protein] => 3-Oxotetradecanoyl-[acp]. Dodecanoyl-[acyl-carrier protein] + Malonyl-[acyl-carrier protein] <=> 3-Oxotetradecanoyl-[acp] + CO2 + Acyl-carrier protein (R04726, EC 2.3.1.179). Catalysed by 3-oxoacyl-[acyl-carrier-protein] synthase II: fabF.
- Tetradecanoyl-[acp] + Malonyl-[acyl-carrier protein] => 3-Oxohexadecanoyl-[acp]. Tetradecanoyl-[acp] + Malonyl-[acyl-carrier protein] <=> 3-Oxohexadecanoyl-[acp] + CO2 + Acyl-carrier protein (R04968, EC 2.3.1.179). Catalysed by 3-oxoacyl-[acyl-carrier-protein] synthase II: fabF.
- Hexadecanoic acid => Palmitoyl-CoA. ATP + Hexadecanoic acid + CoA <=> AMP + Palmitoyl-CoA + Diphosphate (R01280, EC 6.2.1.3). Catalysed by long-chain-fatty-acid---CoA ligase: MQE23_01605.
- Acyl-[acyl-carrier protein] + Malonyl-[acyl-carrier protein] => 3-Oxoacyl-[acyl-carrier protein]. Acyl-[acyl-carrier protein] + Malonyl-[acyl-carrier protein] <=> 3-Oxoacyl-[acyl-carrier protein] + CO2 + Acyl-carrier protein (R02768, EC 2.3.1.179). Catalysed by 3-oxoacyl-[acyl-carrier-protein] synthase II: fabF.
- Hexadecanoyl-[acp] + Malonyl-[acyl-carrier protein] => 3-Oxostearoyl-[acp]. Hexadecanoyl-[acp] + Malonyl-[acyl-carrier protein] <=> 3-Oxostearoyl-[acp] + Acyl-carrier protein + CO2 (R07762, EC 2.3.1.179). Catalysed by 3-oxoacyl-[acyl-carrier-protein] synthase II: fabF.
- Long-chain fatty acid => Long-chain acyl-CoA. ATP + Long-chain fatty acid + CoA <=> AMP + Diphosphate + Long-chain acyl-CoA (R00390, EC 6.2.1.3). Catalysed by long-chain-fatty-acid---CoA ligase: MQE23_01605.

The pathway described above: Fatty acid biosynthesis - Streptomyces sp. HP-A2021
KEGG pathway sthp00061
Class: Metabolism > Lipid metabolism

Modules complete in this genome:
- beta-Oxidation, acyl-CoA synthesis (M00086)
